One subsystem of Model Exported from COBRA Toolbox (emilpaulitz/PCM), a genome-scale metabolic model of an organism or community that the file does not name: 6 reactions and 3 genes.

1. pyruvate:pyruvate acetaldehydetransferase (decarboxylating);, EC 2.2.1.6
   2 Pyruvate + H+, proton → 2-Acetolactate + CO2, carbon dioxide  (chloroplast)
   Genes: ATSus_1_3G44540

2. (2R,3S)-3-methylmalate:NAD+ oxidoreductase
   NADH + 2 H+, proton + 2-Oxobutanoate + CO2, carbon dioxide → D-erythro-3-Methylmalate + NAD+  (chloroplast)
   Genes: ATSus_1_1G72240

3. (2R,3S)-3-methylmalate:NAD+ oxidoreductase (reversible)
   D-erythro-3-Methylmalate + NAD+ → NADH + 2 H+, proton + 2-Oxobutanoate + CO2, carbon dioxide  (chloroplast)
   Genes: ATSus_1_1G72240

4. rxn05109
   H2O, water + Pyruvate + [FA0705] CoA 2:0 [Acetyl coenzyme A] + H+, proton → (R)-2-Methylmalate + CoA  (chloroplast)
   Note: Evidence and GPR from Uniprot or BRENDA

5. (R)-2-methylmalate hydro-lyase (2-methylmaleate-forming)
   (R)-2-Methylmalate → H2O, water + 2-Methylmaleate  (chloroplast)
   Genes: ATSus_1_4G20400
   Note: Evidence and GPR from Uniprot or BRENDA

6. 2-methylmaleate hydratase;
   H2O, water + 2-Methylmaleate → D-erythro-3-Methylmalate  (chloroplast)
   Genes: ATSus_1_4G20400
   Note: Evidence and GPR from Uniprot or BRENDA

Subsystem: C5-Branched dibasic acid metabolism